Alanine and aspartate metabolism in Enterococcus faecalis B1586
Subsystem of AGORA2 Enterococcus faecalis B1586, a genome-scale metabolic model of Enterococcus faecalis B1586, version 2.01. It holds 6 reactions and 7 genes.

reaction | equation | compartment | EC | gene rule | PMID
Alanine glyoxylate aminotransferase (irreversible) | L-alanine + glyoxylate -> Glycine + Pyruvate | cytosol | 2.6.1.44 | S99_RS07900 and S99_RS07900 | -
Alanine Racemase | L-alanine <-> D-alanine | cytosol | 5.1.1.1 | 1157345.3.1855.peg | -
D-alanine--D-alanine ligase (EC 6.3.2.4) | 2 D-alanine + ATP -> ADP + D-Alanyl-D-alanine + H+ + phosphate | cytosol | 6.3.2.4 | - | -
Argininosuccinate Lyase | N(omega)-(L-Arginino)succinate <-> L-arginine + Fumarate | cytosol | 4.3.2.1 | 1157345.3.150_25.peg | -
L-Asparagine Amidohydrolase / Cyanoamino Acid Metabolism / Nitrogen Metabolism Ec:3.5.1.1 Ec:3.5.1.38 | L-asparagine + H2O -> L-aspartate + Ammonium | cytosol | 3.5.1.38 | 1157345.3.2158_15.peg | -
Aspartate Transaminase | 2-Oxoglutarate + L-aspartate <-> L-glutamate + Oxaloacetate | cytosol | 2.6.1.1 | 1157345.3.1192.peg or 1157345.3.160.peg or 1157345.3.1896.peg | -